Mismatch repair - Burkholderia gladioli BSR3
KEGG pathway bgd03430
Organism: Burkholderia gladioli BSR3 (Prokaryotes > Bacteria > Betaproteobacteria > Burkholderia)
Derived from the reference map by orthology, which does not show that the pathway is active here.
Only part of this genome's gene assignments is listed here.
Class: Genetic Information Processing > Replication and repair

## Genes
  bgla_1g30000: DNA polymerase III, alpha subunit [K02337; EC 2.7.7.7]
  bgla_1g05850: DNA polymerase III [K02340; EC 2.7.7.7]
  bgla_1g23620: DNA polymerase III, delta prime subunit [K02341; EC 2.7.7.7]
  bgla_1g23040: DNA polymerase III, subunits gamma and tau [K02343; EC 2.7.7.7]
  bgla_1g34730: single-stranded DNA-binding protein [K03111]
  bgla_4p0320: single-strand binding protein [K03111]
  bgla_4p1950: single-strand DNA-binding protein [K03111]
  bgla_1g27570: DNA mismatch repair protein MutS [K03555]
  bgla_1g17460: Superfamily I DNA and RNA helicase [K03657; EC 5.6.2.4]
